A KEGG organism pathway
Organism: Erysipelothrix enhydrae (Prokaryotes > Bacteria > other Bacillota > Erysipelothrix)
Projected from a reference pathway through KEGG orthologs, so not all of it need apply to this organism.
Only part of this genome's gene assignments is listed here.

Reaction sequence 1 (genes listed for only part of it)
Step 1: beta-D-Glucose 6-phosphate <=> D-Glucono-1,5-lactone 6-phosphate. beta-D-Glucose 6-phosphate + NADP+ <=> D-Glucono-1,5-lactone 6-phosphate + NADPH + H+ (R02736, EC 1.1.1.363, 1.1.1.49). Catalysed by glucose-6-phosphate 1-dehydrogenase: zwf (LLS04_05650). Alternatively: beta-D-Glucose 6-phosphate + NAD+ <=> D-Glucono-1,5-lactone 6-phosphate + NADH + H+ (R10907, EC 1.1.1.363). Catalysed by glucose-6-phosphate 1-dehydrogenase: zwf.
Step 2: D-Glucono-1,5-lactone 6-phosphate <=> 6-Phospho-D-gluconate. Reaction R02035.
Step 3: 6-Phospho-D-gluconate <=> D-Ribulose 5-phosphate. 6-Phospho-D-gluconate + NADP+ <=> D-Ribulose 5-phosphate + CO2 + NADPH + H+ (R01528, EC 1.1.1.44). Catalysed by 6-phosphogluconate dehydrogenase: gndA (LLS04_05655). Alternatively: 6-Phospho-D-gluconate + NAD+ <=> D-Ribulose 5-phosphate + CO2 + NADH + H+ (R10221, EC 1.1.1.343). Catalysed by 6-phosphogluconate dehydrogenase: gndA.
Step 4: D-Ribulose 5-phosphate <=> D-Xylulose 5-phosphate (R01529, EC 5.1.3.1). Catalysed by ribulose-phosphate 3-epimerase: rpe (LLS04_08360).
Step 5: From the product of step 3: D-Ribulose 5-phosphate <=> D-Ribose 5-phosphate. D-Ribose 5-phosphate <=> D-Ribulose 5-phosphate (R01056, EC 5.3.1.6). Catalysed by ribose 5-phosphate isomerase B: rpiB (LLS04_02800).
Step 6: D-Ribose 5-phosphate + D-Xylulose 5-phosphate <=> Sedoheptulose 7-phosphate + D-Glyceraldehyde 3-phosphate. Sedoheptulose 7-phosphate + D-Glyceraldehyde 3-phosphate <=> D-Ribose 5-phosphate + D-Xylulose 5-phosphate (R01641, EC 2.2.1.1). Catalysed by transketolase: tkt (LLS04_02645).
Step 7: Sedoheptulose 7-phosphate + D-Glyceraldehyde 3-phosphate <=> D-Erythrose 4-phosphate + D-Fructose 6-phosphate. Reaction R08575.
Step 8: D-Erythrose 4-phosphate + D-Xylulose 5-phosphate <=> D-Fructose 6-phosphate + D-Glyceraldehyde 3-phosphate. D-Fructose 6-phosphate + D-Glyceraldehyde 3-phosphate <=> D-Erythrose 4-phosphate + D-Xylulose 5-phosphate (R01067, EC 2.2.1.1). Catalysed by transketolase: tkt.
Step 9: D-Fructose 6-phosphate <=> alpha-D-Glucose 6-phosphate. Reaction R13199.
Step 10: alpha-D-Glucose 6-phosphate <=> beta-D-Glucose 6-phosphate. Reaction R02739.

Reaction sequence 2 (genes listed for only part of it)
Step 1: CO2 + D-Ribulose 1,5-bisphosphate <=> 3-Phospho-D-glycerate. Reaction R00024.
Step 2: 3-Phospho-D-glycerate <=> 3-Phospho-D-glyceroyl phosphate. Reaction R01512.
Step 3: 3-Phospho-D-glyceroyl phosphate <=> D-Glyceraldehyde 3-phosphate. D-Glyceraldehyde 3-phosphate + Orthophosphate + NAD+ <=> 3-Phospho-D-glyceroyl phosphate + NADH + H+ (R01061, EC 1.2.1.12). Catalysed by glyceraldehyde 3-phosphate dehydrogenase (phosphorylating): gap (LLS04_02430).
Step 4: D-Glyceraldehyde 3-phosphate <=> Glycerone phosphate (R01015, EC 5.3.1.1). Catalysed by triosephosphate isomerase (TIM): tpiA (LLS04_01460).
Step 5: D-Glyceraldehyde 3-phosphate + Glycerone phosphate <=> D-Fructose 1,6-bisphosphate. D-Fructose 1,6-bisphosphate <=> Glycerone phosphate + D-Glyceraldehyde 3-phosphate (R01068, EC 4.1.2.13). Catalysed by fructose-bisphosphate aldolase, class II: fba (LLS04_02910).
Step 6: D-Fructose 1,6-bisphosphate <=> D-Fructose 6-phosphate. Reaction R00762.
Step 7: D-Fructose 6-phosphate + D-Glyceraldehyde 3-phosphate <=> D-Erythrose 4-phosphate + D-Xylulose 5-phosphate. Reaction R01067 (tkt), as in step 8 of reaction sequence 1.
Step 8: D-Erythrose 4-phosphate + Glycerone phosphate <=> Sedoheptulose 1,7-bisphosphate. Sedoheptulose 1,7-bisphosphate <=> Glycerone phosphate + D-Erythrose 4-phosphate (R01829, EC 4.1.2.13). Catalysed by fructose-bisphosphate aldolase, class II: fba.
Step 9: From the product of step 7: D-Erythrose 4-phosphate + D-Fructose 6-phosphate <=> Sedoheptulose 7-phosphate + D-Glyceraldehyde 3-phosphate. Reaction R08575.
Step 10: From the product of step 8: Sedoheptulose 1,7-bisphosphate <=> Sedoheptulose 7-phosphate. Reaction R01845.
Step 11: Sedoheptulose 7-phosphate + D-Glyceraldehyde 3-phosphate <=> D-Ribose 5-phosphate + D-Xylulose 5-phosphate. Reaction R01641 (tkt), as in step 6 of reaction sequence 1.
Step 12: D-Ribose 5-phosphate <=> D-Ribulose 5-phosphate. Reaction R01056 (rpiB), as in step 5 of reaction sequence 1.
Step 13: From the product of step 11: D-Xylulose 5-phosphate <=> D-Ribulose 5-phosphate. Reaction R01529 (rpe), as in step 4 of reaction sequence 1.
Step 14: D-Ribulose 5-phosphate <=> D-Ribulose 1,5-bisphosphate. Reaction R01523.

Further reactions
Propenoyl-CoA <=> Propanoyl-CoA. Propanoyl-CoA + NADP+ <=> Propenoyl-CoA + NADPH + H+ (R00919, EC 1.3.1.-). Catalysed by acrylyl-CoA reductase (NADPH): LLS04_03000.
Catechol <=> 2-Hydroxymuconate semialdehyde. Catechol + Oxygen <=> 2-Hydroxymuconate semialdehyde (R00816, EC 1.13.11.2). Catalysed by catechol 2,3-dioxygenase: LLS04_03435.
Acetaldehyde <=> Acetyl-CoA. Acetaldehyde + CoA + NAD+ <=> Acetyl-CoA + NADH + H+ (R00228, EC 1.2.1.10). Catalysed by acetaldehyde dehydrogenase / alcohol dehydrogenase: adhE (LLS04_01520).
4-Methylcatechol <=> 2-Hydroxy-5-methyl-cis,cis-muconic semialdehyde. 4-Methylcatechol + Oxygen <=> 2-Hydroxy-5-methyl-cis,cis-muconic semialdehyde (R05295, EC 1.13.11.2). Catalysed by catechol 2,3-dioxygenase: LLS04_03435.
Pyruvate <=> Phosphoenolpyruvate. ATP + Pyruvate + Orthophosphate <=> AMP + Phosphoenolpyruvate + Diphosphate (R00206, EC 2.7.9.1). Catalysed by pyruvate, orthophosphate dikinase: ppdK (LLS04_01605).
Glycine <=> L-Serine. 5,10-Methylenetetrahydrofolate + Glycine + H2O <=> Tetrahydrofolate + L-Serine (R00945, EC 2.1.2.1). Catalysed by glycine hydroxymethyltransferase: glyA (LLS04_02795).
2-Phospho-D-glycerate <=> Phosphoenolpyruvate. 2-Phospho-D-glycerate <=> Phosphoenolpyruvate + H2O (R00658, EC 4.2.1.11). Catalysed by enolase 1/2/3: eno (LLS04_01455).
Acetyl phosphate <=> Acetyl-CoA. Acetyl-CoA + Orthophosphate <=> CoA + Acetyl phosphate (R00230, EC 2.3.1.8). Catalysed by phosphate acetyltransferase: pta (LLS04_04365).
10-Formyltetrahydrofolate <=> 5,10-Methenyltetrahydrofolate. 5,10-Methenyltetrahydrofolate + H2O <=> 10-Formyltetrahydrofolate + H+ (R01655, EC 3.5.4.9). Catalysed by methylenetetrahydrofolate dehydrogenase (NADP+) / methenyltetrahydrofolate cyclohydrolase: folD (LLS04_02985).
5,10-Methenyltetrahydrofolate <=> 5,10-Methylenetetrahydrofolate. 5,10-Methylenetetrahydrofolate + NADP+ <=> 5,10-Methenyltetrahydrofolate + NADPH (R01220, EC 1.5.1.5). Catalysed by methylenetetrahydrofolate dehydrogenase (NADP+) / methenyltetrahydrofolate cyclohydrolase: folD.
D-Fructose 6-phosphate <=> D-Fructose 1,6-bisphosphate. ATP + D-Fructose 6-phosphate <=> ADP + D-Fructose 1,6-bisphosphate (R00756, EC 2.7.1.11). Catalysed by 6-phosphofructokinase 1: pfkA (LLS04_08280); ATP-dependent phosphofructokinase / diphosphate-dependent phosphofructokinase: LLS04_00005.
Pyruvate <=> Phosphoenolpyruvate. ATP + Pyruvate <=> ADP + Phosphoenolpyruvate (R00200, EC 2.7.1.40). Catalysed by pyruvate kinase: pyk (LLS04_08275).
Pyruvate <=> Acetyl-CoA. Pyruvate + CoA + NAD+ <=> Acetyl-CoA + CO2 + NADH + H+ (R00209, EC 1.2.1.104). Catalysed by pyruvate dehydrogenase E1 component subunit alpha: pdhA (LLS04_01885), pdhA (LLS04_05565); dihydrolipoyl dehydrogenase: lpdA (LLS04_01870), lpdA (LLS04_05580).
Pyruvate <=> Acetyl-CoA. Acetyl-CoA + Formate <=> CoA + Pyruvate (R00212, EC 2.3.1.54). Catalysed by formate C-acetyltransferase: pflB (LLS04_05345).
2-Oxoglutarate <=> Succinyl-CoA. 2-Oxoglutarate + CoA + NAD+ <=> Succinyl-CoA + CO2 + NADH + H+ (R08549, EC 1.2.1.105). Catalysed by dihydrolipoyl dehydrogenase: lpdA.
D-Fructose 6-phosphate <=> D-Fructose 1,6-bisphosphate. Diphosphate + D-Fructose 6-phosphate <=> Orthophosphate + D-Fructose 1,6-bisphosphate (R00764, EC 2.7.1.90). Catalysed by ATP-dependent phosphofructokinase / diphosphate-dependent phosphofructokinase: LLS04_00005.
Glutaconyl-1-CoA <=> Crotonoyl-CoA. Glutaconyl-1-CoA <=> Crotonoyl-CoA + CO2 (R03028, EC 1.3.8.6, 7.2.4.5). Catalysed by carboxybiotin decarboxylase: LLS04_07030.
L-Serine <=> O-Acetyl-L-serine. L-Serine + Acetyl-CoA <=> O-Acetyl-L-serine + CoA (R00586, EC 2.3.1.30). Catalysed by serine O-acetyltransferase: cysE (LLS04_05485).
Hydrogen sulfide + O-Acetyl-L-serine <=> Acetate + L-Cysteine. O-Acetyl-L-serine + Hydrogen sulfide <=> L-Cysteine + Acetate (R00897, EC 2.5.1.47). Catalysed by cysteine synthase: cysK (LLS04_05715).
L-Serine <=> 5,10-Methylenetetrahydromethanopterin. L-Serine + 5,6,7,8-Tetrahydromethanopterin <=> 5,10-Methylenetetrahydromethanopterin + Glycine + H2O (R09099, EC 2.1.2.1). Catalysed by glycine hydroxymethyltransferase: glyA.
2-Phospho-D-glycerate <=> 3-Phospho-D-glycerate (R01518, EC 5.4.2.11). Catalysed by 2,3-bisphosphoglycerate-dependent phosphoglycerate mutase: gpmA (LLS04_05660).
2,3-Dihydroxytoluene <=> 2-Hydroxy-6-keto-2,4-heptadienoate. 2,3-Dihydroxytoluene + Oxygen <=> 2-Hydroxy-6-keto-2,4-heptadienoate (R04089, EC 1.13.11.2). Catalysed by catechol 2,3-dioxygenase: LLS04_03435.
Carbamoyl phosphate <=> Ammonia + CO2. ATP + Ammonia + HCO3- <=> ADP + Carbamoyl phosphate + H2O (R00150, EC 2.7.2.2). Catalysed by carbamate kinase: arcC (LLS04_07215).
Ethanol <=> Acetaldehyde. Ethanol + NAD+ <=> Acetaldehyde + NADH + H+ (R00754, EC 1.1.1.1). Catalysed by acetaldehyde dehydrogenase / alcohol dehydrogenase: adhE.
D-Fructose 1-phosphate <=> Glycerone phosphate. D-Fructose 1-phosphate <=> Glycerone phosphate + D-Glyceraldehyde (R02568, EC 4.1.2.13). Catalysed by fructose-bisphosphate aldolase, class II: fba.
beta-D-Glucose <=> beta-D-Glucose 6-phosphate. ATP + beta-D-Glucose <=> ADP + beta-D-Glucose 6-phosphate (R01600, EC 2.7.1.2). Catalysed by glucokinase: LLS04_04595, LLS04_08270.
alpha-D-Glucose <=> alpha-D-Glucose 6-phosphate. ATP + alpha-D-Glucose <=> ADP + alpha-D-Glucose 6-phosphate (R01786, EC 2.7.1.2). Catalysed by glucokinase: LLS04_04595, LLS04_08270.
Butanal <=> Butanoyl-CoA. Butanal + CoA + NAD+ <=> Butanoyl-CoA + NADH + H+ (R01172, EC 1.2.1.10). Catalysed by acetaldehyde dehydrogenase / alcohol dehydrogenase: adhE.
(S)-Lactate <=> Pyruvate. (S)-Lactate + NAD+ <=> Pyruvate + NADH + H+ (R00703, EC 1.1.1.27). Catalysed by L-lactate dehydrogenase: LLS04_03760.
D-Allose 6-phosphate <=> D-Allulose 6-phosphate (R09030, EC 5.3.1.6). Catalysed by ribose 5-phosphate isomerase B: rpiB.
3-Sulfocatechol <=> 2-Hydroxymuconate. 3-Sulfocatechol + Oxygen + H2O <=> 2-Hydroxymuconate + Sulfite (R07795, EC 1.13.11.2). Catalysed by catechol 2,3-dioxygenase: LLS04_03435.
trans-3-Chloro-2-propene-1-ol <=> trans-3-Chloroallyl aldehyde. trans-3-Chloro-2-propene-1-ol + NAD+ <=> trans-3-Chloroallyl aldehyde + NADH + H+ (R05233, EC 1.1.1.1). Catalysed by acetaldehyde dehydrogenase / alcohol dehydrogenase: adhE.
cis-3-Chloro-2-propene-1-ol <=> cis-3-Chloroallyl aldehyde. cis-3-Chloro-2-propene-1-ol + NAD+ <=> cis-3-Chloroallyl aldehyde + NADH + H+ (R05234, EC 1.1.1.1). Catalysed by acetaldehyde dehydrogenase / alcohol dehydrogenase: adhE.
3-Vinylcatechol <=> 2-Hydroxy-6-oxoocta-2,4,7-trienoate. 3-Vinylcatechol + Oxygen <=> 2-Hydroxy-6-oxoocta-2,4,7-trienoate (R05404, EC 1.13.11.2). Catalysed by catechol 2,3-dioxygenase: LLS04_03435.
4-Chlorocatechol <=> 5-Chloro-2-hydroxymuconic semialdehyde. 4-Chlorocatechol + Oxygen <=> 5-Chloro-2-hydroxymuconic semialdehyde (R05406, EC 1.13.11.2). Catalysed by catechol 2,3-dioxygenase: LLS04_03435.
1-Hydroxymethylnaphthalene <=> 1-Naphthaldehyde. 1-Hydroxymethylnaphthalene + NAD+ <=> 1-Naphthaldehyde + NADH + H+ (R06917, EC 1.1.1.1). Catalysed by acetaldehyde dehydrogenase / alcohol dehydrogenase: adhE.
(2-Naphthyl)methanol <=> 2-Naphthaldehyde. (2-Naphthyl)methanol + NAD+ <=> 2-Naphthaldehyde + NADH + H+ (R06927, EC 1.1.1.1). Catalysed by acetaldehyde dehydrogenase / alcohol dehydrogenase: adhE.

The pathway described above: Microbial metabolism in diverse environments - Erysipelothrix enhydrae
KEGG pathway eeh01120
Class: Pathway map

Modules complete in this genome
Phosphate acetyltransferase-acetate kinase pathway, acetyl-CoA => acetate (M00579)
